Pelethenecus_faecipullorum_corn_gapFilled_adapted (ParkinsonLab/Chicken_microbiome): guanosine ribonucleotides de novo biosynthesis
Organism: an organism or community that the file does not name
14 reactions and 2 genes.

1. ATP:2'-deoxy-5-hydroxymethylcytidine-5'-diphosphate phosphotransferase, EC 2.7.4.6
   ATP + 2'-Deoxy-5-hydroxymethylcytidine-5'-diphosphate <-> ADP + 2'-Deoxy-5-hydroxymethylcytidine-5'-triphosphate  (cytosol)
   Genes: k141_79_4309_3668
   KEGG R00139; MetaNetX MNXR106405

2. ATP:UDP phosphotransferase, EC 2.7.4.6
   ATP + UDP <-> ADP + UTP  (cytosol)
   Genes: k141_79_4309_3668
   KEGG R00156; MetaNetX MNXR101935

3. ATP:GDP phosphotransferase, EC 2.7.4.6
   ATP + GDP <-> ADP + GTP  (cytosol)
   Genes: k141_79_4309_3668
   KEGG R00330; MetaNetX MNXR96119

4. ATP:nucleoside-diphosphate phosphotransferase, EC 2.7.4.6
   ATP + NDP <-> ADP + NTP  (cytosol)
   Genes: k141_79_4309_3668
   KEGG R00331; MetaNetX MNXR106478

5. ATP:GMP phosphotransferase, EC 2.7.4.8
   ATP + H+ + GMP <-> ADP + GDP  (cytosol)
   Genes: k141_90_24315_23698
   KEGG R00332; MetaNetX MNXR100144

6. ATP:CDP phosphotransferase, EC 2.7.4.6
   ATP + CDP <-> ADP + CTP  (cytosol)
   Genes: k141_79_4309_3668
   KEGG R00570; MetaNetX MNXR101936

7. ATP:IDP phosphotransferase, EC 2.7.4.6
   ATP + IDP <-> ADP + ITP  (cytosol)
   Genes: k141_79_4309_3668
   KEGG R00722; MetaNetX MNXR101941

8. ATP:dADP phosphotransferase, EC 2.7.4.6
   ATP + dADP <-> ADP + dATP  (cytosol)
   Genes: k141_79_4309_3668
   KEGG R01137; MetaNetX MNXR101940

9. ATP:(d)GMP phosphotransferase, EC 2.7.4.8
   ATP + H+ + dGMP <-> ADP + dGDP  (cytosol)
   Genes: k141_90_24315_23698
   KEGG R02090; MetaNetX MNXR97320

10. ATP:dGDP phosphotransferase, EC 2.7.4.6
   ATP + dGDP <-> ADP + dGTP  (cytosol)
   Genes: k141_79_4309_3668
   KEGG R01857; MetaNetX MNXR96118

11. ATP:dTDP phosphotransferase, EC 2.7.4.6
   ATP + dTDP <-> ADP + TTP  (cytosol)
   Genes: k141_79_4309_3668
   KEGG R02093; MetaNetX MNXR101937

12. ATP:dCDP phosphotransferase, EC 2.7.4.6
   ATP + dCDP <-> ADP + dCTP  (cytosol)
   Genes: k141_79_4309_3668
   KEGG R02326; MetaNetX MNXR101939

13. ATP:dUDP phosphotransferase, EC 2.7.4.6
   ATP + dUDP <-> ADP + dUTP  (cytosol)
   Genes: k141_79_4309_3668
   KEGG R02331; MetaNetX MNXR101938

14. ATP:dIDP phosphotransferase, EC 2.7.4.6
   ATP + dIDP <-> ADP + dITP  (cytosol)
   Genes: k141_79_4309_3668
   KEGG R03530; MetaNetX MNXR101934

Genes: k141_79_4309_3668, k141_90_24315_23698